One subsystem of AGORA2 Salmonella enterica subsp enterica serovar Typhimurium str U288, a genome-scale metabolic model of Salmonella enterica subsp enterica serovar Typhimurium str U288, version 2.01: 3 reactions and 4 genes.

reaction | equation | compartment | EC | gene rule | PMID
Se-Adenosylselenohomocysteine Hydrolase | Water + Se-Adenosylselenohomocysteine => Adenosine + Selenohomocysteine | cytosol | 3.3.1.1 | WP_001007166.1 | -
Selenophosphate Synthase | ATP + Water + Selenide => AMP + hydrogenphosphate + Selenophosphate | cytosol | 2.7.9.3 | STU288_RS02925 or WP_000434523.1 | -
selenocysteine synthase | Selenophosphate + L-Seryl-tRNA(Sec) => proton + hydrogenphosphate + L-Selenocysteinyl-tRNA(Sec) | cytosol | 2.9.1.1 | WP_000933996.1 | -

Subsystem: Selenoamino acid metabolism